Lactobacillus iners LEAF 2053A-b (Tjmoutinho/Lactobacillus): Ubiquinone and other terpenoid-quinone biosynthesis
Organism: Lactobacillus iners
6 reactions.
The model file names no subsystems; reactions are grouped by the subsystem or pathway that their identifiers have in BiGG, VMH, KEGG or MetaCyc, so a group may be only a fragment of its pathway.

1. all-trans-octaprenyl-diphosphate:4-hydroxybenzoate 3-octaprenyltransferase, EC 2.5.1.-, 2.5.1.39
   4-Hydroxybenzoate + Farnesylfarnesylgeraniol → PPi + H+ + 3-Octaprenyl-4-hydroxybenzoate  (cytosol)

2. 3-octaprenyl-4-hydroxybenzoate carboxy-lyase, EC 4.1.1.-
   H+ + 3-Octaprenyl-4-hydroxybenzoate → CO2 + 2-Octaprenylphenol  (cytosol)

3. rxn03397_c, EC 2.1.1.201
   S-Adenosyl-L-methionine + 2-Octaprenyl-6-methoxy-1,4-benzoquinone → S-Adenosyl-homocysteine + H+ + 2-Octaprenyl-3-methyl-6-methoxy-1,4-benzoquinone  (cytosol)

4. 2-Octaprenyl-3-methyl-6-methoxy-1,4-benzoquinone ,NADPH2:oxygen oxidoreductase, EC 1.14.13.-
   NADPH + O2 + H+ + 2-Octaprenyl-3-methyl-6-methoxy-1,4-benzoquinone → H2O + NADP + 2-Octaprenyl-3-methyl-5-hydroxy-6-methoxy-1,4-benzoquinone  (cytosol)

5. 3-demethylubiquinone-9 3-o-methyltransferase, EC 2.1.1.64
   S-Adenosyl-L-methionine + 2-Octaprenyl-3-methyl-5-hydroxy-6-methoxy-1,4-benzoquinone → S-Adenosyl-homocysteine + H+ + Ubiquinone-8  (cytosol)

6. S-adenosyl-L-methionine:3-(all-trans-octaprenyl)benzene-1,2-diol 2-O-methyltransferase, EC 2.1.1.222
   S-Adenosyl-L-methionine + 2-Octaprenyl-6-hydroxyphenol → S-Adenosyl-homocysteine + H+ + 2-Octaprenyl-6-methoxyphenol  (cytosol)